Pentose phosphate pathway in an organism or community that the file does not name
Subsystem of NT5003 (franciscozorrilla/melanie_screen_GEMs), a genome-scale metabolic model of an organism or community that the file does not name. It holds 13 reactions and 12 genes.
The model file names no subsystems; reactions are grouped by the subsystem or pathway that their identifiers have in BiGG, VMH, KEGG or MetaCyc, so a group may be only a fragment of its pathway.

reaction | equation | compartment | EC | gene rule | PMID
2-dehydro-3-deoxy-phosphogluconate aldolase | 2-Dehydro-3-deoxy-D-gluconate 6-phosphate => Glyceraldehyde 3-phosphate + Pyruvate | cytosol | 4.1.2.55 | NZ_CP069563_1_88 | -
Transaldolase | Glyceraldehyde 3-phosphate + Sedoheptulose 7-phosphate <=> D-Erythrose 4-phosphate + D-Fructose 6-phosphate | cytosol | 2.2.1.2 | NZ_CP069563_1_4015 | -
Sedoheptulose 1,7-bisphosphate D-glyceraldehyde-3-phosphate-lyase | Sedoheptulose 1,7-bisphosphate <=> Dihydroxyacetone phosphate + D-Erythrose 4-phosphate | cytosol | 4.1.2.13 | - | -
Transketolase | D-Erythrose 4-phosphate + D-Xylulose 5-phosphate <=> D-Fructose 6-phosphate + Glyceraldehyde 3-phosphate | cytosol | 2.2.1.1 | NZ_CP069563_1_1404 | -
Transketolase | Alpha-D-Ribose 5-phosphate + D-Xylulose 5-phosphate <=> Glyceraldehyde 3-phosphate + Sedoheptulose 7-phosphate | cytosol | 2.2.1.1 | NZ_CP069563_1_1404 | -
Phosphofructokinase (s7p) | ATP + Sedoheptulose 7-phosphate => ADP + H+ + Sedoheptulose 1,7-bisphosphate | cytosol | 2.7.1.11 | NZ_CP069563_1_2616 | -
Glucose 6-phosphate dehydrogenase | D-Glucose 6-phosphate + NADP+ <=> 6-phospho-D-glucono-1,5-lactone + H+ + NADPH | cytosol | 1.1.1.49 | NZ_CP069563_1_1199 | -
6-phosphogluconolactonase | 6-phospho-D-glucono-1,5-lactone + H2O => 6-Phospho-D-gluconate + H+ | cytosol | 3.1.1.31 | NZ_CP069563_1_1198 or NZ_CP069563_1_1813 | -
Phosphogluconate dehydrogenase | 6-Phospho-D-gluconate + NADP+ => CO2 + NADPH + D-Ribulose 5-phosphate | cytosol | 1.1.1.44 | NZ_CP069563_1_1200 | -
Ribulose 5-phosphate 3-epimerase | D-Ribulose 5-phosphate <=> D-Xylulose 5-phosphate | cytosol | 5.1.3.1 | NZ_CP069563_1_3397 | -
Ribose-5-phosphate isomerase | Alpha-D-Ribose 5-phosphate <=> D-Ribulose 5-phosphate | cytosol | 5.3.1.6 | NZ_CP069563_1_1405 or NZ_CP069563_1_3592 | -
Glucose 6 phosphate isomerase | D-Glucose 6-phosphate <=> Beta D glucose 6 phosphate | cytosol | 5.3.1.9 | NZ_CP069563_1_3463 | -
Beta-D-Glucose-6-phosphate NADP+ 1-oxoreductase | NADP+ + Beta D glucose 6 phosphate => 6-phospho-D-glucono-1,5-lactone + H+ + NADPH | cytosol | 1.1.1.49 | NZ_CP069563_1_1199 | -

Genes: NZ_CP069563_1_88, NZ_CP069563_1_1199, NZ_CP069563_1_3463, NZ_CP069563_1_1200, NZ_CP069563_1_2616, NZ_CP069563_1_1198, NZ_CP069563_1_1813, NZ_CP069563_1_3397, NZ_CP069563_1_1405, NZ_CP069563_1_3592, NZ_CP069563_1_4015, NZ_CP069563_1_1404